A KEGG organism pathway
Organism: Xanthomonas citri pv. citri UI7 (Prokaryotes > Bacteria > other Gammaproteobacteria > Xanthomonas)
Projected from a reference pathway through KEGG orthologs, so not all of it need apply to this organism.

Genes:
  J159_00611: NTP pyrophosphohydrolase including oxidative damage repair enzymes [K08311; EC 3.6.1.-]
  J159_02259: RNAse E [K08300; EC 3.1.26.12]
  J159_03979: Superfamily II DNA and RNA helicase [K03732; EC 5.6.2.7]
  J159_01861: enolase [K01689; EC 4.2.1.11]
  J159_02846: polyribonucleotide nucleotidyltransferase [K00962; EC 2.7.7.8]
  J159_03768: Superfamily II DNA and RNA helicase [K11927; EC 5.6.2.7]
  J159_01714: RNAse R [K12573; EC 3.1.13.1]
  J159_02978: ATP-dependent RNA helicase CsdA [K05592; EC 5.6.2.7]
  J159_03281: ATP-dependent DNA helicase RecQ [K03654; EC 5.6.2.4]
  J159_03981: transcription termination factor Rho [K03628]
  J159_01668: chaperone protein DnaK [K04043]
  J159_00661: chaperonin GroL [K04077; EC 5.6.1.7]
  J159_01878: RNA-binding protein Hfq [K03666]
  J159_01164: polyphosphate kinase 1 [K00937; EC 2.7.4.1]
  J159_01064: transcriptional regulator [K22468; EC 2.7.4.34]
  J159_01928: poly(A) polymerase [K00970; EC 2.7.7.19]

The pathway described above: RNA degradation - Xanthomonas citri pv. citri UI7
KEGG pathway xcu03018
Class: Genetic Information Processing > Folding, sorting and degradation
